One subsystem of SRR22360815_bin.4 (ParkinsonLab/Chicken_microbiome), a genome-scale metabolic model of an organism or community that the file does not name: 5 reactions and 1 gene.

- Glucose-1-phosphate <=> D-glucose-6-phosphate in the cytosol. alpha-D-Glucose 1-phosphate 1,6-phosphomutase (EC 5.4.2.2, 2.7.5.1), encoded by k141_33774_2379_3938.
- Ribose 1-phosphate <=> ribose-5-phosphate in the cytosol. D-Ribose 1,5-phosphomutase (EC 5.4.2.2, 2.7.5.1), encoded by k141_33774_2379_3938.
- alpha-D-Hexose 1-phosphate <=> alpha-D-Hexose 6-phosphate in the cytosol. alpha-D-Hexose 1-phosphate 1,6-phosphomutase (EC 5.4.2.2, 2.7.5.1), encoded by k141_33774_2379_3938.
- Glucose-1-phosphate <=> beta-D-Glucose 6-phosphate in the cytosol. alpha-D-glucose 1,6-phosphomutase (EC 5.4.2.2, 2.7.5.1), encoded by k141_33774_2379_3938.
- Ribose 1-phosphate <=> alpha-D-Ribose 5-phosphate in the cytosol. D-Ribose 1,5-phosphomutase (EC 5.4.2.2, 2.7.5.1), encoded by k141_33774_2379_3938.

Subsystem: UDP-alpha-D-glucose biosynthesis I